# Carotenoid biosynthesis - Sphingobium sp. RAC03
KEGG pathway sphr00906
Organism: Sphingobium sp. RAC03 (Prokaryotes > Bacteria > Alphaproteobacteria > Sphingobium)
Projected from a reference pathway through KEGG orthologs, so not all of it need apply to this organism.
Class: Metabolism > Metabolism of terpenoids and polyketides

## Lycopene biosynthesis, geranylgeranyl-PP => lycopene (module M00097, complete in this genome)
Step 1: Geranylgeranyl diphosphate => Prephytoene diphosphate. 2 Geranylgeranyl diphosphate <=> Diphosphate + Prephytoene diphosphate (R02065, EC 2.5.1.32). Catalysed by 15-cis-phytoene synthase: BSY17_1791.
Step 2: Prephytoene diphosphate => 15-cis-Phytoene. Prephytoene diphosphate <=> Diphosphate + 15-cis-Phytoene (R04218, EC 2.5.1.32). Catalysed by 15-cis-phytoene synthase: BSY17_1791.
Step 3: 15-cis-Phytoene => 15,9'-dicis-Phytofluene. Reaction R09653. No gene is listed for this step.
Step 4: 15,9'-dicis-Phytofluene => 9,15,9'-tricis-zeta-Carotene. Reaction R09654. No gene is listed for this step.
Step 5: 9,15,9'-tricis-zeta-Carotene => 9,9'-dicis-zeta-Carotene. Reaction R09655. No gene is listed for this step.
Step 6: 9,9'-dicis-zeta-Carotene => 7,9,9'-tricis-Neurosporene. Reaction R09656. No gene is listed for this step.
Step 7: 7,9,9'-tricis-Neurosporene => 7,9,7',9'-tetracis-Lycopene. Reaction R09658. No gene is listed for this step.
Step 8: 7,9,7',9'-tetracis-Lycopene => Lycopene. Reaction R07512. No gene is listed for this step.
Step 9: From the product of step 2: 15-cis-Phytoene => all-trans-Phytofluene. 15-cis-Phytoene + Acceptor <=> all-trans-Phytofluene + Reduced acceptor (R09692, EC 1.3.99.28, 1.3.99.29, 1.3.99.31). Catalysed by phytoene desaturase: crtI (BSY17_1789).
Step 10: all-trans-Phytofluene => all-trans-zeta-Carotene. all-trans-Phytofluene + Acceptor <=> all-trans-zeta-Carotene + Reduced acceptor (R04787, EC 1.3.99.28, 1.3.99.29, 1.3.99.31). Catalysed by phytoene desaturase: crtI.
Step 11: all-trans-zeta-Carotene => all-trans-Neurosporene. all-trans-zeta-Carotene + Reduced acceptor + Oxygen <=> all-trans-Neurosporene + 2 H2O + Acceptor (R04798, EC 1.3.99.26, 1.3.99.28, 1.3.99.31). Catalysed by phytoene desaturase: crtI.
Step 12: all-trans-Neurosporene => Lycopene. all-trans-Neurosporene + Reduced acceptor + Oxygen <=> Lycopene + Acceptor + 2 H2O (R04800, EC 1.3.99.26, 1.3.99.31). Catalysed by phytoene desaturase: crtI.

## Zeaxanthin biosynthesis, lycopene => beta-carotene => zeaxanthin (module M01045, complete in this genome)
Step 1: Lycopene <=> gamma-Carotene (R05341, EC 5.5.1.19). Catalysed by lycopene beta-cyclase: crtY (BSY17_1788).
Step 2: gamma-Carotene <=> beta-Carotene (R03824, EC 5.5.1.19). Catalysed by lycopene beta-cyclase: crtY.
Step 3: beta-Carotene => beta-Cryptoxanthin. beta-Carotene + 2 Reduced ferredoxin + H+ + Oxygen <=> beta-Cryptoxanthin + 2 Oxidized ferredoxin + H2O (R07558, EC 1.14.15.24). Catalysed by beta-carotene 3-hydroxylase: BSY17_1741.
Step 4: beta-Cryptoxanthin => Zeaxanthin. beta-Cryptoxanthin + 2 Reduced ferredoxin + H+ + Oxygen <=> Zeaxanthin + 2 Oxidized ferredoxin + H2O (R07559, EC 1.14.15.24). Catalysed by beta-carotene 3-hydroxylase: BSY17_1741.

## Lutein biosynthesis, plants, lycopene => lutein (module M01040, partly present)
Step 1: Lycopene => delta-Carotene. Reaction R06963. No gene is listed for this step.
Step 2: delta-Carotene <=> alpha-Carotene (R06962, EC 5.5.1.19). Catalysed by lycopene beta-cyclase: crtY.
Step 3: alpha-Carotene => Zeinoxanthin. alpha-Carotene + 2 Reduced ferredoxin + H+ + Oxygen <=> Zeinoxanthin + 2 Oxidized ferredoxin + H2O (R07530, EC 1.14.15.24). Catalysed by beta-carotene 3-hydroxylase: BSY17_1741.
Step 4: Zeinoxanthin => Lutein. Reaction R07531. No gene is listed for this step.

## Further reactions
- Canthaxanthin => Phoenicoxanthin. Canthaxanthin + 2 Reduced ferredoxin + H+ + Oxygen <=> Phoenicoxanthin + 2 Oxidized ferredoxin + H2O (R07568, EC 1.14.15.24). Catalysed by beta-carotene 3-hydroxylase: BSY17_1741.
- Phoenicoxanthin => Astaxanthin. Phoenicoxanthin + 2 Reduced ferredoxin + H+ + Oxygen <=> Astaxanthin + 2 Oxidized ferredoxin + H2O (R07572, EC 1.14.15.24). Catalysed by beta-carotene 3-hydroxylase: BSY17_1741.
- Prephytoene diphosphate => 15-cis-Phytoene. Prephytoene diphosphate <=> all-trans-Phytoene + Diphosphate (R07270, EC 2.5.1.32). Catalysed by 15-cis-phytoene synthase: BSY17_1791.
- all-trans-Neurosporene <=> beta-Zeacarotene (R04801, EC 5.5.1.19). Catalysed by lycopene beta-cyclase: crtY.
- beta-Zeacarotene <=> 7,8-Dihydro-beta-carotene (R07856, EC 5.5.1.19). Catalysed by lycopene beta-cyclase: crtY.
- alpha-Cryptoxanthin => Lutein. alpha-Cryptoxanthin + 2 Reduced ferredoxin + H+ + Oxygen <=> Lutein + 2 Oxidized ferredoxin + H2O (R07851, EC 1.14.15.24). Catalysed by beta-carotene 3-hydroxylase: BSY17_1741.
- Echinenone => 3'-Hydroxyechinenone. Echinenone + 2 Reduced ferredoxin + H+ + Oxygen <=> 3'-Hydroxyechinenone + 2 Oxidized ferredoxin + H2O (R07561, EC 1.14.15.24). Catalysed by beta-carotene 3-hydroxylase: BSY17_1741.
- 3'-Hydroxyechinenone => Adonixanthin. 3'-Hydroxyechinenone + 2 Reduced ferredoxin + H+ + Oxygen <=> Adonixanthin + 2 Oxidized ferredoxin + H2O (R07569, EC 1.14.15.24). Catalysed by beta-carotene 3-hydroxylase: BSY17_1741.
- Echinenone => 3-Hydroxyechinenone. Echinenone + 2 Reduced ferredoxin + H+ + Oxygen <=> 3-Hydroxyechinenone + 2 Oxidized ferredoxin + H2O (R07562, EC 1.14.15.24). Catalysed by beta-carotene 3-hydroxylase: BSY17_1741.
- 3-Hydroxyechinenone => Adonixanthin. 3-Hydroxyechinenone + 2 Reduced ferredoxin + H+ + Oxygen <=> Adonixanthin + 2 Oxidized ferredoxin + H2O (R07570, EC 1.14.15.24). Catalysed by beta-carotene 3-hydroxylase: BSY17_1741.

## Modules complete in this genome
- Lycopene biosynthesis, geranylgeranyl-PP => lycopene (M00097)
- Zeaxanthin biosynthesis, lycopene => beta-carotene => zeaxanthin (M01045)
